Glycerolipid metabolism in Paracoccus denitrificans
Subsystem of Paracoccus_MinimalMedia_sMMO (Riemer1818/cattlelyst_models_2021), a genome-scale metabolic model of Paracoccus denitrificans. It holds 3 reactions and 23 genes.
The model file names no subsystems; reactions are grouped by the subsystem or pathway that their identifiers have in BiGG, VMH, KEGG or MetaCyc, so a group may be only a fragment of its pathway.

1. ATP:glycerol 3-phosphotransferase (rxn00615_c0), EC 2.7.1.30
   ATP + Glycerol <-> ADP + H+ + Glycerol-3-phosphate  (cytosol_0)
   Genes: fig|266.10.peg.98 or fig|266.10.peg.3540 or fig|266.10.peg.2145 or fig|266.10.peg.1152

2. Glycerol:NAD+ oxidoreductase (rxn00763_c0), EC 1.1.1.-, 1.1.1.1, 1.1.1.21
   NAD + Glycerol <-> NADH + H+ + D-Glyceraldehyde  (cytosol_0)
   Genes: fig|266.10.peg.2967 or fig|266.10.peg.3019 or fig|266.10.peg.158 or fig|266.10.peg.5147 or fig|266.10.peg.3258

3. D-Glyceraldehyde:NAD+ oxidoreductase (rxn01286_c0), EC 1.2.1.3
   H2O + NAD + D-Glyceraldehyde -> NADH + 2 H+ + Glycerate  (cytosol_0)
   Genes: fig|266.10.peg.3341 or fig|266.10.peg.5146 or fig|266.10.peg.3490 or fig|266.10.peg.2948 or fig|266.10.peg.3311 or fig|266.10.peg.157 or fig|266.10.peg.3106 or fig|266.10.peg.4902 or fig|266.10.peg.3242 or fig|266.10.peg.1645 or fig|266.10.peg.1162 or fig|266.10.peg.4766 or fig|266.10.peg.1969 or fig|266.10.peg.4578

Genes: fig|266.10.peg.98, fig|266.10.peg.3540, fig|266.10.peg.2145, fig|266.10.peg.1152, fig|266.10.peg.2967, fig|266.10.peg.3019, fig|266.10.peg.158, fig|266.10.peg.5147, fig|266.10.peg.3258, fig|266.10.peg.3341, fig|266.10.peg.5146, fig|266.10.peg.3490, fig|266.10.peg.2948, fig|266.10.peg.3311, fig|266.10.peg.157, fig|266.10.peg.3106, fig|266.10.peg.4902, fig|266.10.peg.3242, fig|266.10.peg.1645, fig|266.10.peg.1162, fig|266.10.peg.4766, fig|266.10.peg.1969, fig|266.10.peg.4578